AGORA2 Helicobacter pylori Hp P 25: Nucleotide sugar metabolism
Organism: Helicobacter pylori Hp P 25
4 reactions and 2 genes.
Reactions are grouped by the subsystem they have in other AGORA2 strains.

1. GTP:alpha-D-glucose-1-phosphate guanylyltransferase (AGPGT)
   D-Glucose 1-phosphate + GTP + H+ → GDP-glucose + Diphosphate  (cytoplasm)
   Genes: AYS10_RS02335

2. Glucose-1-Phosphate Thymidylyltransferase (G1PTT), EC 2.7.7.24
   dTTP + D-Glucose 1-phosphate + H+ → dTDP-glucose(2-) + Diphosphate  (cytoplasm)

3. DTDPglucose 4, 6-Dehydratase (TDPGDH), EC 4.2.1.46
   dTDP-glucose(2-) → dTDP-4-dehydro-6-deoxy-alpha-D-glucose(2-) + H2O  (cytoplasm)

4. UDP-4-amino-4-deoxy-L-arabinose--oxoglutarate aminotransferase (OGLUAT)
   L-glutamate + UDP-4-ketopentose ⇌ 2-Oxoglutarate + UDP-4-amino-4-deoxy-L-arabinose  (cytoplasm)
   Genes: WP_000657299.1

Genes: AYS10_RS02335, WP_000657299.1